Amino Acid Metabolism in an organism or community that the file does not name
Subsystem of NT5046 (franciscozorrilla/melanie_screen_GEMs), a genome-scale metabolic model of an organism or community that the file does not name. It holds 6 reactions and 6 genes.
The model file names no subsystems; reactions are grouped by the subsystem or pathway that their identifiers have in BiGG, VMH, KEGG or MetaCyc, so a group may be only a fragment of its pathway.

1. Carboxyspermidine dehydrogenase, EC 1.5.1.43
   L-Aspartate 4-semialdehyde + H+ + NADPH + Putrescine -> H2O + NADP+ + Carboxyspermidine  (cytosol)
   Genes: NZ_CP027002_1_2454

2. Carboxynorspermidine decarboxylase, EC 4.1.1.96
   H+ + Carboxyspermidine -> CO2 + Spermidine  (cytosol)
   Genes: NZ_CP027002_1_2455

3. LL-diaminopimelate aminotransferase, EC 2.6.1.83
   LL-2,6-Diaminoheptanedioate + 2-Oxoglutarate -> L-Glutamate + H+ + H2O + 2,3,4,5-Tetrahydrodipicolinate  (cytosol)
   Genes: NZ_CP027002_1_2878

4. Ornithine transacetylase, EC 2.3.1.35
   N2-Acetyl-L-ornithine + L-Glutamate <-> N-Acetyl-L-glutamate + Ornithine  (cytosol)
   Genes: NZ_CP027002_1_36

5. Pyridoxal-5-phosphate synthase
   Glyceraldehyde 3-phosphate + L-Glutamine + Alpha-D-Ribose 5-phosphate -> L-Glutamate + H+ + 3 H2O + Phosphate + Pyridoxal 5'-phosphate  (cytosol)
   Genes: NZ_CP027002_1_2417 or (NZ_CP027002_1_2417 and NZ_CP027002_1_2418)

6. Phosphoserine:homoserine phosphotransferase
   L-Homoserine + O-Phospho-L-serine -> O-Phospho-L-homoserine + L-Serine  (cytosol)

Genes: NZ_CP027002_1_2455, NZ_CP027002_1_2454, NZ_CP027002_1_2878, NZ_CP027002_1_36, NZ_CP027002_1_2417, NZ_CP027002_1_2418